One subsystem of SRR9205694.asm1 (Gibbons-Lab/2021_microbiome_course_data), a genome-scale metabolic model of an organism or community that the file does not name: 18 reactions and 16 genes.
The model file names no subsystems; reactions are grouped by the subsystem or pathway that their identifiers have in BiGG, VMH, KEGG or MetaCyc, so a group may be only a fragment of its pathway.

1. 3-deoxy-D-arabino-heptulosonate 7-phosphate synthetase, EC 2.5.1.54
   D-Erythrose 4-phosphate + H2O + Phosphoenolpyruvate -> 2-Dehydro-3-deoxy-D-arabino-heptonate 7-phosphate + Phosphate  (cytosol)
   Genes: k141_35_374
   Rhea 14717, 14718; KEGG R01826; MetaNetX MNXR97218

2. 3-dehydroquinate synthase, EC 4.2.3.4
   2-Dehydro-3-deoxy-D-arabino-heptonate 7-phosphate -> 3-Dehydroquinate + Phosphate  (cytosol)
   Genes: k141_54_88
   Rhea 21968, 21969; KEGG R03083; MetaNetX MNXR97447

3. 3-dehydroquinate dehydratase, irreversible, EC 4.2.1.10
   3-Dehydroquinate -> 3-Dehydroshikimate + H2O  (cytosol)
   Genes: k141_35_295 or k141_4_56 or k141_54_88
   Rhea 21096, 21097; KEGG R03084; MetaNetX MNXR97449

4. Shikimate dehydrogenase, EC 1.1.1.25, 1.1.1.282
   3-Dehydroshikimate + H+ + Nicotinamide adenine dinucleotide phosphate - reduced <-> Nicotinamide adenine dinucleotide phosphate + Shikimate  (cytosol)
   Genes: k141_44_40 or k141_54_88
   Rhea 17737, 17738; KEGG R02413; MetaNetX MNXR104378

5. Shikimate kinase, EC 2.7.1.71
   ATP + Shikimate -> ADP + H+ + Shikimate 5-phosphate  (cytosol)
   Genes: k141_50_174 or k141_54_88
   Rhea 13121, 13122; KEGG R02412; MetaNetX MNXR104379

6. 3-phosphoshikimate 1-carboxyvinyltransferase, EC 2.5.1.19
   Phosphoenolpyruvate + Shikimate 5-phosphate <-> 5-O-(1-Carboxyvinyl)-3-phosphoshikimate + Phosphate  (cytosol)
   Genes: k141_4_18 or k141_54_88
   Rhea 21256, 21257; KEGG R03460; MetaNetX MNXR103226

7. Chorismate synthase, EC 4.2.3.5
   5-O-(1-Carboxyvinyl)-3-phosphoshikimate -> Chorismate + Phosphate  (cytosol)
   Genes: k141_4_17
   Rhea 21020, 21021; KEGG R01714; MetaNetX MNXR96709

8. Chorismate mutase, EC 5.4.99.5
   Chorismate -> Prephenate  (cytosol)
   Genes: k141_35_373 or k141_35_374
   Rhea 13897, 13898; KEGG R01715; MetaNetX MNXR96708

9. Prephenate dehydrogenase, EC 1.3.1.12
   Nicotinamide adenine dinucleotide + Prephenate -> 3-(4-Hydroxyphenyl)pyruvate + CO2 + Nicotinamide adenine dinucleotide - reduced  (cytosol)
   Genes: k141_25_11 or k141_4_18
   Rhea 13869, 13870; KEGG R01728; MetaNetX MNXR103121

10. Tyrosine transaminase, EC 2.6.1.1, 2.6.1.5, 2.6.1.57, 2.6.1.9
   2-Oxoglutarate + L-Tyrosine <-> 3-(4-Hydroxyphenyl)pyruvate + L-Glutamate  (cytosol)
   Genes: k141_19_66 or k141_39_24 or k141_39_40 or k141_50_30
   Rhea 15093, 15094; KEGG R00734; MetaNetX MNXR105000

11. Phenylalanine transaminase, EC 2.6.1.1, 2.6.1.5, 2.6.1.57, 2.6.1.9
   2-Oxoglutarate + L-Phenylalanine <-> L-Glutamate + Phenylpyruvate  (cytosol)
   Genes: k141_19_66 or k141_39_24 or k141_39_40 or k141_50_30
   Rhea 25152, 25153; KEGG R00694; MetaNetX MNXR126234

12. Prephenate dehydratase, EC 4.2.1.51, 4.2.1.91
   H+ + Prephenate -> CO2 + H2O + Phenylpyruvate  (cytosol)
   Genes: k141_35_373
   Rhea 21648, 21649; KEGG R01373; MetaNetX MNXR126086

13. Anthranilate phosphoribosyltransferase, EC 2.4.2.18
   Anthranilate + 5-Phospho-alpha-D-ribose 1-diphosphate -> Diphosphate + N-(5-Phospho-D-ribosyl)anthranilate  (cytosol)
   Rhea 11768, 11769; KEGG R01073; MetaNetX MNXR95842

14. Phosphoribosylanthranilate isomerase (irreversible), EC 5.3.1.24
   N-(5-Phospho-D-ribosyl)anthranilate -> 1-(2-Carboxyphenylamino)-1-deoxy-D-ribulose 5-phosphate  (cytosol)
   Rhea 21540, 21541; KEGG R03509; MetaNetX MNXR103156

15. Indole-3-glycerol-phosphate synthase, EC 4.1.1.48
   1-(2-Carboxyphenylamino)-1-deoxy-D-ribulose 5-phosphate + H+ -> C'-(3-Indolyl)-glycerol 3-phosphate + CO2 + H2O  (cytosol)
   Rhea 23476, 23477; KEGG R03508; MetaNetX MNXR100814

16. Tryptophan synthase (indoleglycerol phosphate), EC 4.2.1.20
   C'-(3-Indolyl)-glycerol 3-phosphate + L-Serine -> Glyceraldehyde 3-phosphate + H2O + L-Tryptophan  (cytosol)
   Rhea 10532, 10533; KEGG R02722; MetaNetX MNXR104343

17. Tryptophanase (L-tryptophan), EC 4.1.99.1
   H2O + L-Tryptophan <-> Indole + Ammonium + Pyruvate  (cytosol)
   Genes: k141_35_180
   Rhea 19553, 19554; KEGG R00673; MetaNetX MNXR104941

18. Tryptophan synthase (indole), EC 4.2.1.122, 4.2.1.20
   Indole + L-Serine -> H2O + L-Tryptophan  (cytosol)
   Genes: k141_44_68
   Rhea 26434, 26435; KEGG R00674; MetaNetX MNXR104946

Genes: k141_35_373, k141_35_374, k141_4_17, k141_54_88, k141_35_295, k141_4_56, k141_19_66, k141_39_24, k141_39_40, k141_50_30, k141_25_11, k141_4_18, k141_44_40, k141_50_174, k141_35_180, k141_44_68

Subsystem: Tyrosine, Tryptophan, and Phenylalanine Metabolism